GintestinalisAssemblageADH (maureencarey/paradigm): Transport (part 1 of 2)
Organism: an organism or community that the file does not name
136 reactions and 30 genes.
The model file names no subsystems; reactions are grouped by the subsystem or pathway that their identifiers have in BiGG, VMH, KEGG or MetaCyc, so a group may be only a fragment of its pathway.

- H+ [extracellular space] + Myo-Inositol [extracellular space] -> H+ [cytosol] + Myo-Inositol [cytosol]. Inositol transport in via proton symport, encoded by DHA2_154593-t26_1-p1. MetaNetX MNXR100841.
- ATP [cytosol] + L-Carnitine [extracellular space] + H2O [cytosol] -> ADP [cytosol] + L-Carnitine [cytosol] + H+ [cytosol] + Phosphate [cytosol]. L-carnitine transport via ABC system, encoded by DHA2_8227-t26_1-p1. Rhea 38720, 38719; MetaNetX MNXR96905.
- D-Fructose [extracellular space] + Phosphoenolpyruvate [cytosol] -> D-Fructose 1-phosphate [cytosol] + Pyruvate [cytosol]. D-fructose transport via PEP:Pyr PTS, encoded by DHA2_9909-t26_1-p1. MetaNetX MNXR99661.
- ATP [cytosol] + H2O [cytosol] + Sulfate [extracellular space] -> ADP [cytosol] + H+ [cytosol] + Phosphate [cytosol] + Sulfate [cytosol]. Sulfate transport via ABC system (EC 3.6.3.25), encoded by DHA2_150044-t26_1-p1. Rhea 10195, 10193; MetaNetX MNXR104655.
- ATP [cytosol] + H2O [cytosol] + Thiosulfate [extracellular space] -> ADP [cytosol] + H+ [cytosol] + Phosphate [cytosol] + Thiosulfate [cytosol]. Thiosulfate transport via ABC system (EC 3.6.3.25), encoded by DHA2_150044-t26_1-p1. Rhea 29871, 29872; MetaNetX MNXR104964.
- ATP [cytosol] + H2O [cytosol] + D-Methionine [extracellular space] -> ADP [cytosol] + H+ [cytosol] + D-Methionine [cytosol] + Phosphate [cytosol]. D-methionine transport via ABC system, encoded by DHA2_16575-t26_1-p1 or DHA2_16592-t26_1-p1. Rhea 29768, 29767; MetaNetX MNXR101472.
- ATP [cytosol] + H2O [cytosol] + Proline betaine [extracellular space] -> ADP [cytosol] + H+ [cytosol] + Phosphate [cytosol] + Proline betaine [cytosol]. Proline betaine transport in via ABC system (EC 3.6.3.32), encoded by DHA2_17165-t26_1-p1. MetaNetX MNXR103193.
- ATP [cytosol] + H2O [cytosol] + L-Isoleucine [extracellular space] -> ADP [cytosol] + H+ [cytosol] + L-Isoleucine [cytosol] + Phosphate [cytosol]. L-isoleucine transport via ABC system, encoded by DHA2_21411-t26_1-p1. Rhea 29821, 29822; MetaNetX MNXR100821.
- ATP [cytosol] + H2O [cytosol] + Phosphate [extracellular space] -> ADP [cytosol] + H+ [cytosol] + 2 Phosphate [cytosol]. Phosphate transport via ABC system (EC 3.6.3.27), encoded by DHA2_8227-t26_1-p1. Rhea 24442, 24441; MetaNetX MNXR102870.
- ATP [cytosol] + H2O [cytosol] + Spermidine [extracellular space] -> ADP [cytosol] + H+ [cytosol] + Phosphate [cytosol] + Spermidine [cytosol]. Spermidine transport via ABC system (EC 3.6.3.31), encoded by DHA2_16605-t26_1-p1. Rhea 30000, 30002; MetaNetX MNXR104494.
- ATP [cytosol] + H2O [cytosol] + L-Valine [extracellular space] -> ADP [cytosol] + H+ [cytosol] + Phosphate [cytosol] + L-Valine [cytosol]. L-valine transport via ABC system, encoded by DHA2_21411-t26_1-p1. Rhea 29804, 29806; MetaNetX MNXR105187.
- ATP [cytosol] + Iron (Fe3+) [extracellular space] + H2O [cytosol] -> ADP [cytosol] + Iron (Fe3+) [cytosol] + H+ [cytosol] + Phosphate [cytosol]. Iron (III) transport via ABC system (EC 3.6.3.30), encoded by DHA2_7662-t26_1-p1. Rhea 12334, 12333; MetaNetX MNXR99525.
- ATP [cytosol] + H2O [cytosol] + Putrescine [extracellular space] -> ADP [cytosol] + H+ [cytosol] + Phosphate [cytosol] + Putrescine [cytosol]. Putrescine transport via ABC system (EC 3.6.3.31), encoded by DHA2_16605-t26_1-p1. Rhea 29998, 29997; MetaNetX MNXR103338.
- ATP [cytosol] + H2O [cytosol] + Potassium [extracellular space] + Sodium [cytosol] -> ADP [cytosol] + H+ [cytosol] + Potassium [cytosol] + Sodium [extracellular space] + Phosphate [cytosol]. Na+/K+ Exchanging ATPase (EC 3.6.3.9), encoded by DHA2_96670-t26_1-p1. Rhea 18353, 18355; MetaNetX MNXR102074.
- ATP [cytosol] + H2O [cytosol] + Myo-Inositol [extracellular space] -> ADP [cytosol] + H+ [cytosol] + Myo-Inositol [cytosol] + Phosphate [cytosol]. Inositol transport in via ABC transport, encoded by DHA2_7662-t26_1-p1. MetaNetX MNXR100846.
- ARSENOBETAINE C5H11AsO2 [extracellular space] + ATP [cytosol] + H2O [cytosol] -> ADP [cytosol] + ARSENOBETAINE C5H11AsO2 [cytosol] + H+ [cytosol] + Phosphate [cytosol]. Arsenobetaine transport in via ABC system, encoded by DHA2_17165-t26_1-p1. MetaNetX MNXR95961.
- ATP [cytosol] + Calcium [cytosol] + H2O [cytosol] -> ADP [cytosol] + Calcium [extracellular space] + H+ [cytosol] + Phosphate [cytosol]. Calcium efflux  via ABC system (EC 3.6.3.8), encoded by DHA2_32658-t26_1-p1. Rhea 18108, 18105; MetaNetX MNXR96435.
- ATP [cytosol] + Ferrichrome C24H38FeN9O11 [extracellular space] + H2O [cytosol] -> ADP [cytosol] + Ferrichrome C24H38FeN9O11 [cytosol] + H+ [cytosol] + Phosphate [cytosol]. Ferrichrome transport via ABC system, encoded by DHA2_16605-t26_1-p1 or DHA2_9741-t26_1-p1. MetaNetX MNXR99581.
- L-Alanine [extracellular space] + ATP [cytosol] + H2O [cytosol] -> ADP [cytosol] + L-Alanine [cytosol] + H+ [cytosol] + Phosphate [cytosol]. L-alanine transport via ABC system, encoded by DHA2_21411-t26_1-p1. MetaNetX MNXR95703.
- ATP [cytosol] + Choline [extracellular space] + H2O [cytosol] -> ADP [cytosol] + Choline [cytosol] + H+ [cytosol] + Phosphate [cytosol]. Choline transport via ABC system, encoded by DHA2_8227-t26_1-p1. Rhea 38718, 38716; MetaNetX MNXR96691.
- ATP [cytosol] + Co2+ [extracellular space] + H2O [cytosol] -> ADP [cytosol] + Co2+ [cytosol] + H+ [cytosol] + Phosphate [cytosol]. Cobalt transport via ABC system, encoded by DHA2_9741-t26_1-p1. Rhea 32780, 32779; MetaNetX MNXR96862.
- ATP [cytosol] + H2O [cytosol] + L-Leucine [extracellular space] -> ADP [cytosol] + H+ [cytosol] + L-Leucine [cytosol] + Phosphate [cytosol]. L-leucine transport via ABC system, encoded by DHA2_21411-t26_1-p1. Rhea 29809, 29810; MetaNetX MNXR101054.
- ATP [cytosol] + H2O [cytosol] + Maltose [extracellular space] -> ADP [cytosol] + H+ [cytosol] + Maltose [cytosol] + Phosphate [cytosol]. Maltose transport via ABC system (EC 3.6.3.19), encoded by DHA2_16605-t26_1-p1. Rhea 22133, 22134; MetaNetX MNXR101362.
- ATP [cytosol] + H2O [cytosol] + L-Proline [extracellular space] -> ADP [cytosol] + H+ [cytosol] + Phosphate [cytosol] + L-Proline [cytosol]. L-proline transport via ABC system, encoded by DHA2_150024-t26_1-p1 or DHA2_8227-t26_1-p1. Rhea 29818, 29817; MetaNetX MNXR103210.
- ATP [cytosol] + H2O [cytosol] + D-Ribose [extracellular space] -> ADP [cytosol] + H+ [cytosol] + Phosphate [cytosol] + D-Ribose [cytosol]. D-ribose transport via ABC system (EC 3.6.3.17), encoded by DHA2_150045-t26_1-p1. Rhea 29904, 29905; MetaNetX MNXR104034.
- ATP [cytosol] + 2 Citrate [extracellular space] + Iron (Fe3+) [extracellular space] + H2O [cytosol] -> ADP [cytosol] + 2 Citrate [cytosol] + Iron (Fe3+) [cytosol] + H+ [cytosol] + Phosphate [cytosol]. Iron  III  dicitrate transport via ABC system, encoded by DHA2_7662-t26_1-p1. MetaNetX MNXR99538.
- ATP [cytosol] + L-Glutamine [extracellular space] + H2O [cytosol] -> ADP [cytosol] + L-Glutamine [cytosol] + H+ [cytosol] + Phosphate [cytosol]. L-glutamine transport via ABC system (EC 3.6.3.21), encoded by DHA2_87446-t26_1-p1. Rhea 29895, 29896; MetaNetX MNXR100258.
- ATP [cytosol] + H2O [cytosol] + Taurine C2H7NO3S [extracellular space] -> ADP [cytosol] + H+ [cytosol] + Phosphate [cytosol] + Taurine C2H7NO3S [cytosol]. Taurine transport via ABC system (EC 3.6.3.36), encoded by DHA2_42048-t26_1-p1. Rhea 14613, 14616; MetaNetX MNXR104732.
- ATP [cytosol] + Ferroxamine C25H46FeN6O8 [extracellular space] + H2O [cytosol] -> ADP [cytosol] + Ferroxamine C25H46FeN6O8 [cytosol] + H+ [cytosol] + Phosphate [cytosol]. Ferroxamine transport via ABC system, encoded by DHA2_9741-t26_1-p1. MetaNetX MNXR99583.
- ATP [cytosol] + Fe2+ [extracellular space] + H2O [cytosol] -> ADP [cytosol] + Fe2+ [cytosol] + H+ [cytosol] + Phosphate [cytosol]. Iron (II) transport via ABC system, encoded by DHA2_16200-t26_1-p1. MetaNetX MNXR99504.
- ATP [cytosol] + Glycine betaine [extracellular space] + H2O [cytosol] -> ADP [cytosol] + Glycine betaine [cytosol] + H+ [cytosol] + Phosphate [cytosol]. Glycine betaine transport via ABC system, encoded by DHA2_150024-t26_1-p1 or DHA2_17165-t26_1-p1 or DHA2_8227-t26_1-p1. Rhea 32784, 32786; MetaNetX MNXR100314.
- ATP [cytosol] + Glycerol 3-phosphate [extracellular space] + H2O [cytosol] -> ADP [cytosol] + Glycerol 3-phosphate [cytosol] + H+ [cytosol] + Phosphate [cytosol]. Sn-Glycerol 3-phosphate transport via ABC system (EC 3.6.3.20), encoded by DHA2_16605-t26_1-p1. Rhea 21668, 21669; MetaNetX MNXR100320.
- ATP [cytosol] + H2O [cytosol] + L-Methionine [extracellular space] -> ADP [cytosol] + H+ [cytosol] + L-Methionine [cytosol] + Phosphate [cytosol]. L-methionine transport via ABC system, encoded by DHA2_16575-t26_1-p1 or DHA2_16592-t26_1-p1. Rhea 29781, 32830; MetaNetX MNXR101489.
- ATP [cytosol] + H2O [cytosol] + Magnesium [extracellular space] -> ADP [cytosol] + H+ [cytosol] + Magnesium [cytosol] + Phosphate [cytosol]. Magnesium transport via ABC system (EC 3.6.3.2), encoded by DHA2_32658-t26_1-p1. Rhea 10261, 10263; MetaNetX MNXR101505.
- ATP [cytosol] + H2O [cytosol] + Nickel [extracellular space] -> ADP [cytosol] + H+ [cytosol] + Nickel [cytosol] + Phosphate [cytosol]. Nickel transport via ABC system (EC 3.6.3.24), encoded by DHA2_150024-t26_1-p1. Rhea 15557, 15560; MetaNetX MNXR101959.
- ATP [cytosol] + H2O [cytosol] + H+ [cytosol] -> ADP [cytosol] + 2 H+ [extracellular space] + Phosphate [cytosol]. H+-exporting ATPase (EC 3.6.3.6), encoded by DHA2_12216-t26_1-p1. Rhea 20853, 20852; MetaNetX MNXR96133.
- ATP [cytosol] + Cadmium [cytosol] + H2O [cytosol] -> ADP [cytosol] + Cadmium [extracellular space] + H+ [cytosol] + Phosphate [cytosol]. Cadmium transport out via ABC system (EC 3.6.3.3, 3.6.3.46), encoded by DHA2_96670-t26_1-p1. Rhea 12134, 12135; MetaNetX MNXR96495.
- ATP [cytosol] + H2O [cytosol] + L methionine R oxide [extracellular space] -> ADP [cytosol] + H+ [cytosol] + L methionine R oxide [cytosol] + Phosphate [cytosol]. L methionine R oxide transport via ABC system, encoded by DHA2_16575-t26_1-p1. MetaNetX MNXR101487.
- ATP [cytosol] + H2O [cytosol] + L Methionine S oxide [extracellular space] -> ADP [cytosol] + H+ [cytosol] + L Methionine S oxide [cytosol] + Phosphate [cytosol]. L methionine S oxide transport via ABC system, encoded by DHA2_16575-t26_1-p1. MetaNetX MNXR101482.
- D-Galactose [extracellular space] + H+ [extracellular space] -> D-Galactose [cytosol] + H+ [cytosol]. D galactose transport in via proton symport, no gene assigned. Rhea 29021, 29020; MetaNetX MNXR100026.
- D-Glucosamine [extracellular space] + Phosphoenolpyruvate [cytosol] -> D-Glucosamine 6-phosphate [cytosol] + Pyruvate [cytosol]. D-glucosamine transport via PEP:Pyr PTS, no gene assigned. MetaNetX MNXR100034.
- H+ [extracellular space] + Hexadecanoate (n-C16:0) [extracellular space] -> H+ [cytosol] + Hexadecanoate (n-C16:0) [cytosol]. Hexadecanoate transport via proton symport, no gene assigned. MetaNetX MNXR100583.
- Arbutin [extracellular space] + Phosphoenolpyruvate [cytosol] -> Arbutin 6-phosphate [cytosol] + Pyruvate [cytosol]. Arbutin transport via PEPPyr PTS, no gene assigned. Rhea 34945, 34946; MetaNetX MNXR95932.
- D-Mannose [extracellular space] + Phosphoenolpyruvate [cytosol] -> D-Mannose 6-phosphate [cytosol] + Pyruvate [cytosol]. D-mannose transport via PEP:Pyr PTS, no gene assigned. MetaNetX MNXR101401.
- N-Acetyl-D-glucosamine [extracellular space] + Phosphoenolpyruvate [cytosol] -> N-Acetyl-D-glucosamine 6-phosphate [cytosol] + Pyruvate [cytosol]. N-Acetyl-D-glucosamine transport via PEP:Pyr PTS, no gene assigned. MetaNetX MNXR95253.
- ATP [cytosol] + H2O [cytosol] + Molybdate [extracellular space] -> ADP [cytosol] + H+ [cytosol] + Molybdate [cytosol] + Phosphate [cytosol]. Molybdate transport via ABC system (EC 3.6.3.29), no gene assigned. Rhea 22021, 22023; MetaNetX MNXR101689.
- Phosphoenolpyruvate [cytosol] + Trehalose [extracellular space] -> Pyruvate [cytosol] + Alpha,alpha'-Trehalose 6-phosphate [cytosol]. Trehalose transport via PEP:Pyr PTS (EC 2.7.1.69), no gene assigned. MetaNetX MNXR104931.
- 2 H+ [extracellular space] + Sodium [cytosol] -> 2 H+ [cytosol] + Sodium [extracellular space]. Sodium proton antiporter (H:NA is 2), no gene assigned. Rhea 29251, 29254; MetaNetX MNXR101915.
- ATP [cytosol] + H2O [cytosol] + L-Histidine [extracellular space] -> ADP [cytosol] + H+ [cytosol] + L-Histidine [cytosol] + Phosphate [cytosol]. L-histidine transport via ABC system (EC 3.6.3.21), no gene assigned. Rhea 29891, 29894; MetaNetX MNXR100644.
- ADP [cytosol] + 3 H+ [extracellular space] + Phosphate [cytosol] -> ATP [cytosol] + H2O [cytosol] + 2 H+ [cytosol]. ATP synthase three protons for one ATP, no gene assigned.
- ATP [cytosol] + Choline sulfate [extracellular space] + H2O [cytosol] -> ADP [cytosol] + Choline sulfate [cytosol] + H+ [cytosol] + Phosphate [cytosol]. Choline sulfate transport in via ABC system, no gene assigned. MetaNetX MNXR96706.
- ATP [cytosol] + Crotonobetaine [extracellular space] + H2O [cytosol] -> ADP [cytosol] + Crotonobetaine [cytosol] + H+ [cytosol] + Phosphate [cytosol]. Crotonobetaine transport in via ABC system, no gene assigned. MetaNetX MNXR96938.
- ATP [cytosol] + L-Cysteine [extracellular space] + H2O [cytosol] -> ADP [cytosol] + L-Cysteine [cytosol] + H+ [cytosol] + Phosphate [cytosol]. L-cysteine transport via ABC system (EC 3.6.3.21), no gene assigned. Rhea 29784, 29783; MetaNetX MNXR97025.
- Galactitol [extracellular space] + Phosphoenolpyruvate [cytosol] -> Galactitol 1-phosphate [cytosol] + Pyruvate [cytosol]. Galactitol transport via PEP:Pyr PTS, no gene assigned. MetaNetX MNXR100018.
- H+ [extracellular space] + Manganese [extracellular space] -> H+ [cytosol] + Manganese [cytosol]. Manganese transport in via proton symport, no gene assigned. Rhea 29008, 29007; MetaNetX MNXR101681.
- ATP [cytosol] + H2O [cytosol] + Zinc [extracellular space] -> ADP [cytosol] + H+ [cytosol] + Phosphate [cytosol] + Zinc [cytosol]. Zinc transport via ABC system (EC 3.6.3.5), no gene assigned. Rhea 29796, 29798; MetaNetX MNXR105281.
- D-Glucose [extracellular space] + Phosphoenolpyruvate [cytosol] -> D-Glucose 6-phosphate [cytosol] + Pyruvate [cytosol]. D-glucose transport via PEP:Pyr PTS, no gene assigned. MetaNetX MNXR100237.
- D-Mannitol [extracellular space] + Phosphoenolpyruvate [cytosol] -> D-Mannitol 1-phosphate [cytosol] + Pyruvate [cytosol]. Mannitol transport via PEP:Pyr PTS, no gene assigned. MetaNetX MNXR101677.
- ATP [cytosol] + H2O [cytosol] + Bicarbonate [extracellular space] -> ADP [cytosol] + H+ [cytosol] + Bicarbonate [cytosol] + Phosphate [cytosol]. Bicarbonate transport via ABC, no gene assigned. MetaNetX MNXR96227.
- ATP [cytosol] + D-Glucose [extracellular space] + H2O [cytosol] -> ADP [cytosol] + D-Glucose [cytosol] + H+ [cytosol] + Phosphate [cytosol]. D-glucose transport via ABC system (EC 3.6.3.17), no gene assigned. MetaNetX MNXR100236.
- Phosphoenolpyruvate [cytosol] + Sucrose [extracellular space] -> Pyruvate [cytosol] + Sucrose 6-phosphate [cytosol]. Sucrose transport via PEP:Pyr PTS, no gene assigned. MetaNetX MNXR104643.
- ATP [cytosol] + H2O [cytosol] + Protoheme C34H30FeN4O4 [extracellular space] -> ADP [cytosol] + H+ [cytosol] + Protoheme C34H30FeN4O4 [cytosol] + Phosphate [cytosol]. Heme transport via ABC system (EC 3.6.3.41), no gene assigned. Rhea 19263, 19261; MetaNetX MNXR100597.
- Maltose [extracellular space] + Phosphoenolpyruvate [cytosol] -> Maltose 6'-phosphate [cytosol] + Pyruvate [cytosol]. Maltose transport via PEP:Pyr PTS, no gene assigned. MetaNetX MNXR101363.
- 4-Amino-4-deoxy-L-arabinose modified core oligosaccharide lipid A [extracellular space] + ATP [cytosol] + H2O [cytosol] -> 4-Amino-4-deoxy-L-arabinose modified core oligosaccharide lipid A [cytosol] + ADP [cytosol] + H+ [cytosol] + Phosphate [cytosol]. Arabinose modified core oligosaccharide lipid A transport via ABC system (periplasm to extracellular), encoded by DHA2_16575-t26_1-p1.
- ATP [cytosol] + Chromate [extracellular space] + H2O [cytosol] -> ADP [cytosol] + Chromate [cytosol] + H+ [cytosol] + Phosphate [cytosol]. Chromate transport via ABC system (periplasm), encoded by DHA2_42048-t26_1-p1.
- ATP [cytosol] + H2O [cytosol] + Isethionic acid [extracellular space] -> ADP [cytosol] + H+ [cytosol] + Isethionic acid [cytosol] + Phosphate [cytosol]. Isethionate transport via ABC system (periplasm), encoded by DHA2_42048-t26_1-p1.
- ATP [cytosol] + H2O [cytosol] + Heptosyl-glucosyl-heptosyl-heptosyl-kdo2-lipidA [cytosol] -> ADP [cytosol] + H+ [cytosol] + Heptosyl-glucosyl-heptosyl-heptosyl-kdo2-lipidA [extracellular space] + Phosphate [cytosol]. Geobacter metallireucens modelified lipid A transport via ABC system (periplasm), encoded by DHA2_17132-t26_1-p1.
- ATP [cytosol] + H2O [cytosol] + Heptosyl-glucosyl-heptosyl-heptosyl-kdo2-lipidA (glucosediamine) [cytosol] -> ADP [cytosol] + H+ [cytosol] + Heptosyl-glucosyl-heptosyl-heptosyl-kdo2-lipidA (glucosediamine) [extracellular space] + Phosphate [cytosol]. Geobacter metallireucens modelified lipid A transport via ABC system (periplasm), encoded by DHA2_17132-t26_1-p1.
- ATP [cytosol] + H2O [cytosol] + 1,2-ditetradecanoyl-sn-glycerol 3-phosphate [cytosol] -> ADP [cytosol] + H+ [cytosol] + 1,2-ditetradecanoyl-sn-glycerol 3-phosphate [extracellular space] + Phosphate [cytosol]. Phosphatidate transport via ABC system (n-C14:0, periplasm), encoded by DHA2_115052-t26_1-p1 or DHA2_150268-t26_1-p1 or DHA2_152854-t26_1-p1 or DHA2_17132-t26_1-p1.
- ATP [cytosol] + Enterochelin [cytosol] + H2O [cytosol] -> ADP [cytosol] + Enterochelin [extracellular space] + H+ [cytosol] + Phosphate [cytosol]. Enterochelin transport2 via ABC system periplasm, encoded by DHA2_28379-t26_1-p1.
- ATP [cytosol] + H2O [cytosol] + 1,2-dihexadecanoyl-sn-glycerol 3-phosphate [cytosol] -> ADP [cytosol] + H+ [cytosol] + 1,2-dihexadecanoyl-sn-glycerol 3-phosphate [extracellular space] + Phosphate [cytosol]. Phosphatidate transport via ABC system (n-C16:0, periplasm), encoded by DHA2_115052-t26_1-p1 or DHA2_150268-t26_1-p1 or DHA2_152854-t26_1-p1 or DHA2_17132-t26_1-p1.
- ATP [cytosol] + H2O [cytosol] + Phosphatidylethanolamine (ditetradecanoyl, n-C14:0) [cytosol] -> ADP [cytosol] + H+ [cytosol] + Phosphatidylethanolamine (ditetradecanoyl, n-C14:0) [extracellular space] + Phosphate [cytosol]. Phosphatidylethanolamine transport via ABC system (n-C14:0, periplasm), encoded by DHA2_115052-t26_1-p1 or DHA2_150268-t26_1-p1 or DHA2_152854-t26_1-p1 or DHA2_17132-t26_1-p1.
- ATP [cytosol] + H2O [cytosol] + Tungstate [extracellular space] -> ADP [cytosol] + H+ [cytosol] + Phosphate [cytosol] + Tungstate [cytosol]. Tungstate transport via ABC system (periplasm), encoded by DHA2_42048-t26_1-p1.
- ATP [cytosol] + H2O [cytosol] + Nitrate [extracellular space] -> ADP [cytosol] + H+ [cytosol] + Nitrate [cytosol] + Phosphate [cytosol]. Nitrate transport via ABC system (periplasm), encoded by DHA2_17165-t26_1-p1 and DHA2_17165-t26_1-p1.
- ATP [cytosol] + H2O [cytosol] + Phosphatidylglycerol (dihexadecanoyl, n-C16:0) [cytosol] -> ADP [cytosol] + H+ [cytosol] + Phosphatidylglycerol (dihexadecanoyl, n-C16:0) [extracellular space] + Phosphate [cytosol]. Phosphatidylglycerol transport via ABC system (n-C16:0, periplasm), encoded by DHA2_115052-t26_1-p1 or DHA2_150268-t26_1-p1 or DHA2_152854-t26_1-p1 or DHA2_17132-t26_1-p1.
- ATP [cytosol] + H2O [cytosol] + (O16 antigen)x4 core oligosaccharide lipid A [extracellular space] -> ADP [cytosol] + H+ [cytosol] + (O16 antigen)x4 core oligosaccharide lipid A [cytosol] + Phosphate [cytosol]. O16 antigen (x4) core oligosaccharide lipid A transport via ABC system (periplasm to extracellular), encoded by DHA2_16575-t26_1-p1.
- Chitobiose [extracellular space] + Phosphoenolpyruvate [cytosol] -> Chitobiose-6-phosphate [cytosol] + Pyruvate [cytosol]. Chitobiose transport via PTS, encoded by DHA2_9909-t26_1-p1.